One subsystem of Bacillus_thermoamylovorans (opencobra/cobratoolbox), a genome-scale metabolic model of Caldibacillus thermoamylovorans: 14 reactions and 9 genes.

1. DCMP Deaminase, EC 3.5.4.12
   dCMP + H2O + H+ <=> dUMP + Ammonium  (cytosol)
   Genes: g.239847.CDS.2808

2. 5-Nucleotidase (dUMP), EC 3.1.3.5, 3.1.3.89
   dUMP + H2O => Deoxyuridine + phosphate  (cytosol)
   Genes: g.239847.CDS.3591 or g.239847.CDS.3083

3. dCTP aminohydrolase (dUMP-forming)
   dCTP + 2 H2O => dUMP + Ammonium + Diphosphate  (cytosol)
   Genes: g.239847.CDS.2480

4. DUTP Diphosphatase, EC 3.6.1.-, 3.6.1.23, 3.6.1.9
   dUTP + H2O => dUMP + H+ + Diphosphate  (cytosol)
   Genes: g.239847.CDS.2569 or g.239847.CDS.884

5. 5-Nucleotidase (UMP), EC 3.1.3.5
   H2O + UMP => phosphate + Uridine  (cytosol)
   Genes: g.239847.CDS.3591 or g.239847.CDS.3083

6. Pyrimidine-Nucleoside Phosphorylase (Uracil), EC 2.4.2.2, 2.4.2.3
   phosphate + Uridine <=> alpha-D-Ribose 1-phosphate + uracil  (cytosol)
   Genes: g.239847.CDS.2160

7. pyrimidine nucleoside phosphorylase cytosine
   cytosine + alpha-D-Ribose 1-phosphate <=> Cytidine + phosphate  (cytosol)
   Genes: g.239847.CDS.2160

8. Cytidine Deaminase, EC 3.5.4.5
   Cytidine + H2O + H+ => Ammonium + Uridine  (cytosol)
   Genes: g.239847.CDS.2480 or g.239847.CDS.2267

9. 5-Nucleotidase (dCMP), EC 3.1.3.5, 3.1.3.89
   dCMP + H2O => Deoxycytidine + phosphate  (cytosol)
   Genes: g.239847.CDS.3591 or g.239847.CDS.3083

10. Deoxycytidine Deaminase, EC 3.5.4.5
   Deoxycytidine + H2O + H+ => Deoxyuridine + Ammonium  (cytosol)
   Genes: g.239847.CDS.2480 or g.239847.CDS.2267

11. 5-Nucleotidase (CMP), EC 3.1.3.5, 3.1.3.91
   CMP + H2O => Cytidine + phosphate  (cytosol)
   Genes: g.239847.CDS.3591 or g.239847.CDS.3083

12. 5-Nucleotidase (dTMP), EC 3.1.3.35, 3.1.3.5, 3.1.3.89
   dTMP + H2O => phosphate + Thymidine  (cytosol)
   Genes: g.239847.CDS.3591 or g.239847.CDS.3083

13. 5, 6-Dihydrouracil:NAD+ Oxidoreductase
   5,6-dihydrouracil + NAD+ => H+ + NADH + uracil  (cytosol)
   Genes: g.239847.CDS.1395

14. 5, 6-Dihydrothymine:NAD+ Oxidoreductase, EC 1.3.1.1
   H+ + NADH + Thymine => 5,6-dihydrothymine + NAD+  (cytosol)
   Genes: g.239847.CDS.1395

Subsystem: Pyrimidine catabolism